Nucleotide sugar metabolism in Escherichia coli KTE139
Subsystem of AGORA2 Escherichia coli KTE139, a genome-scale metabolic model of Escherichia coli KTE139, version 2.01. It holds 6 reactions and 17 genes.

reaction | equation | compartment | EC | gene rule | PMID
GTP:alpha-D-glucose-1-phosphate guanylyltransferase | D-Glucose 1-phosphate + GTP + H+ => GDP-glucose + Diphosphate | cytosol | - | WP_000011610.1 or WK3_RS08125 or WK3_RS17545 or WP_000030748.1 | -
CDP-3,6-dideoxy-D-glucose 2-epimerase | CDP-3,6-dideoxy-D-glucose <=> CDP-3,6-dideoxy-D-mannose | cytosol | - | WP_000866670.1 or WK3_RS03885 | -
ADP:glucose-1-phosphate adenylyltransferase | ADP + D-Glucose 1-phosphate + H+ <=> ADP alpha-D-glucoside(2-) + phosphate | cytosol | - | WP_001090370.1 | -
Glucose-1-Phosphate Thymidylyltransferase | dTTP + D-Glucose 1-phosphate + H+ => dTDP-glucose(2-) + Diphosphate | cytosol | 2.7.7.24 | WK3_RS03870 or WP_000783975.1 or WK3_RS12710 or WK3_RS12300 | -
DTDPglucose 4, 6-Dehydratase | dTDP-glucose(2-) => dTDP-4-dehydro-6-deoxy-alpha-D-glucose(2-) + H2O | cytosol | 4.2.1.46 | WK3_RS03875 or WP_000699450.1 or WP_001226629.1 or WK3_RS12290 | -
ATP:D-ribose-5-phosphate 1-phosphotransferase | ATP + alpha-D-Ribose 5-phosphate <=> ADP + H+ + D-Ribose 1,5-bisphosphate | cytosol | - | WP_000068076.1 or WK3_RS15990 | -